Glutamate metabolism in Achromobacter xylosoxidans
Subsystem of Achromobacter xylosoxidans GCA_001298935.1 (cristalzucsd/Achromobacter_xylosoxidans), a genome-scale metabolic model of Achromobacter xylosoxidans. It holds 6 reactions and 12 genes.
The model file names no subsystems; reactions are grouped by the subsystem or pathway that their identifiers have in BiGG, VMH, KEGG or MetaCyc, so a group may be only a fragment of its pathway.

- H2O + L-Glutamine → Ammonium + L-Glutamate in the periplasm. Glutaminase (EC 6.3.5.2, 4.3.3.6, 6.3.5.5, 1.4.7.1, 6.3.5.4, 3.5.1.2, 6.3.4.2, 1.4.1.13, 3.5.1.38), encoded by (G_CUJ51231__46__1 and G_CUJ51215__46__1) or G_CUJ68498__46__1 or G_CUI34154__46__1 or G_CUI97255__46__1 or G_CUJ42952__46__1 or G_CUJ42964__46__1 or G_CUI88245__46__1.
- L-Glutamine + H2O → Ammonium + L-Glutamate in the cytoplasm. Glutaminase (EC 6.3.5.2, 4.3.3.6, 6.3.5.5, 1.4.7.1, 6.3.5.4, 3.5.1.2, 6.3.4.2, 1.4.1.13, 3.5.1.38), encoded by (G_CUJ51231__46__1 and G_CUJ51215__46__1) or G_CUJ68498__46__1 or G_CUI34154__46__1 or G_CUI97255__46__1 or G_CUJ42952__46__1 or G_CUJ42964__46__1 or G_CUI88245__46__1.
- H+ + L-Glutamate → 4-Aminobutanoate + CO2 in the cytoplasm. Glutamate Decarboxylase (EC 4.1.1.15), encoded by G_CUI31059__46__1.
- NADP+ + L-Glutamate + H2O ⇌ 2-Oxoglutarate + H+ + Ammonium + NADPH in the cytoplasm. Glutamate dehydrogenase (NADP) (EC 1.4.1.13, 1.4.1.3, 1.4.1.4), encoded by G_CUJ35513__46__1 or G_CUI74862__46__1 or (G_CUJ51231__46__1 and G_CUJ51215__46__1).
- 2-Oxoglutarate + H+ + L-Glutamine + NADPH → NADP+ + 2 L-Glutamate in the cytoplasm. Glutamate synthase (NADPH) (EC 1.4.1.13), encoded by G_CUJ51231__46__1 and G_CUJ51215__46__1.
- Ammonium + ATP + L-Glutamate → H+ + ADP + Phosphate + L-Glutamine in the cytoplasm. Glutamine synthetase (EC 6.3.1.2), encoded by G_CUI70100__46__1.

Genes: G_CUJ51231__46__1, G_CUJ51215__46__1, G_CUJ68498__46__1, G_CUI34154__46__1, G_CUI97255__46__1, G_CUJ42952__46__1, G_CUJ42964__46__1, G_CUI88245__46__1, G_CUI31059__46__1, G_CUJ35513__46__1, G_CUI74862__46__1, G_CUI70100__46__1